Organism: Rattus norvegicus
Category: Metabolite Pathway / Metabolic
Propagated by homology from SMP0015205

Description
Phosphatidylethanolamines (PE) are a class of phospholipids that incorporate a phosphoric acid headgroup into a diacylglycerol backbone. They are the second most abundant phospholipid in eukaryotic cell membranes, and contrary to phosphatidylcholine, it is concentrated with phosphatidylserine in the cell membrane's inner leaflet. In the visualization, all enzymes that are dark green in colour are membrane-localized. The first pathway synthesizes phosphatidylethanolamine from ethanolamine via the Kennedy pathway. First, the cytosol-localized enzyme choline/ethanolamine kinase catalyzes the conversion of choline into phosphocholine. Second, choline-phosphate cytidylyltransferase, localized to the endoplasmic reticulum membrane, catalyzes the conversion of phosphocholine to CDP-choline. Last, choline/ethanolaminephosphotransferase catalyzes phosphatidylcholine biosynthesis from CDP-choline. It requires either magnesium or manganese ions as cofactors. Phosphatidylethanolamine is also synthesized from phosphatidylserine at the mitochondrial inner membrane by phosphatidylserine decarboxylase. Phosphatidylserine, itself, is synthesized using a base-exchange reaction with phosphatidylcholine. This reaction is catalyzed by phosphatidylserine synthase which is located in the endoplasmic reticulum membrane.

Reactions
1. L-Serine + PC(18:0/18:0) => Choline + PS(18:0/18:0); catalysed by Phosphatidylserine synthase 1 (Ptdss1); EC 2.7.8.-
2. Transport: PS(18:0/18:0) [Endoplasmic Reticulum Membrane] => PS(18:0/18:0) [Mitochondrial Inner Membrane]
3. PS(18:0/18:0) => PE(18:0/18:0) + Carbon dioxide; catalysed by Phosphatidylserine decarboxylase proenzyme, mitochondrial (Pisd)
4. Transport: PE(18:0/18:0) [Endoplasmic Reticulum Membrane] => PE(18:0/18:0) [Mitochondrial Inner Membrane]
5. Ethanolamine + Adenosine triphosphate => Adenosine diphosphate + Hydrogen Ion + O-Phosphoethanolamine; catalysed by Choline/ethanolamine kinase (Chka); EC 2.7.1.82
6. Cytidine triphosphate + O-Phosphoethanolamine => CDP-Ethanolamine + Pyrophosphate; catalysed by Ethanolamine-phosphate cytidylyltransferase (Pcyt2); EC 2.7.7.14
7. CDP-Ethanolamine + DG(18:0/18:0/0:0) => Cytidine monophosphate + PE(18:0/18:0); catalysed by Cholinephosphotransferase 1 (Chpt1)

Linked pathways
Phosphatidylcholine Biosynthesis via PC(18:0/18:0)

Proteins
Phosphatidylserine decarboxylase proenzyme, mitochondrial (Pisd, D3ZAW2); Phosphatidylserine synthase 1 (Ptdss1, Q5PQL5); Ethanolamine-phosphate cytidylyltransferase (Pcyt2, O88637); Choline kinase alpha (Chka, Q01134); Cholinephosphotransferase 1 (Chpt1, Q66H21)

Metabolites
Adenosine diphosphate; Adenosine triphosphate; CDP-Ethanolamine; Carbon dioxide; Choline; Cytidine monophosphate; Cytidine triphosphate; DG(18:0/18:0/0:0); Ethanolamine; Hydrogen Ion; L-Serine; O-Phosphoethanolamine; PC(18:0/18:0); PE(18:0/18:0); PS(18:0/18:0); Pyrophosphate

References
PMID 15057822, PMID 15632090, PMID 22673903, PMID 15489334, PMID 6862014, PMID 2618245

Pathway: Phosphatidylethanolamine Biosynthesis PE(18:0/18:0) (SMP0087615, PW088634)